One subsystem of Cutibacterium_4 (cgj-tang/MAMBO_MCMC_run), a genome-scale metabolic model of an organism or community that the file does not name: 3 reactions and 3 genes.
The model file names no subsystems; reactions are grouped by the subsystem or pathway that their identifiers have in BiGG, VMH, KEGG or MetaCyc, so a group may be only a fragment of its pathway.

1. Propinol adenylate:CoA ligase (AMP-forming), EC 6.2.1.1, 6.2.1.17
   CoA + Propionyladenylate → AMP + Propionyl-CoA  (cytosol_0)
   Genes: (kb|g.2938.peg.1167) or (kb|g.2938.peg.1345) or (kb|g.2938.peg.1564)

2. Propanoate:CoA ligase (ADP-forming), EC 6.2.1.13
   ATP + CoA + Propionate ⇌ ADP + Phosphate + Propionyl-CoA  (cytosol_0)
   Genes: unknown gene and ((kb|g.2938.peg.1167) or (kb|g.2938.peg.1345) or (kb|g.2938.peg.1564))

3. Propanoate:CoA ligase (AMP-forming), EC 6.2.1.1, 6.2.1.17
   PPi + Propionyladenylate → ATP + H+ + Propionate  (cytosol_0)
   Genes: (kb|g.2938.peg.1167) or (kb|g.2938.peg.1345) or (kb|g.2938.peg.1564)

Subsystem: Propanoate metabolism